Transport, extracellular in an organism or community that the file does not name
Subsystem of LF_bin_28_pep (JianfengLiu1/Biohydrogen_GEMs_iMeta), a genome-scale metabolic model of an organism or community that the file does not name. It holds 25 reactions and 6 genes.
The model file names no subsystems; reactions are grouped by the subsystem or pathway that their identifiers have in BiGG, VMH, KEGG or MetaCyc, so a group may be only a fragment of its pathway.

1. Acetaldehyde reversible transport
   Acetaldehyde [extracellular space] <-> Acetaldehyde [cytosol]
   Genes: none (spontaneous)

2. Alanine-Sodium symporter
   L-Alanine [extracellular space] + Sodium [extracellular space] -> L-Alanine [cytosol] + Sodium [cytosol]
   Genes: LF_bin_28_GM000699

3. ARGtiDF
   L-Arginine [extracellular space] <-> L-Arginine [cytosol]

4. Benzoate transport (diffusion)
   Benzoate [extracellular space] <-> Benzoate [cytosol]
   Genes: none (spontaneous)

5. CO2 transporter via diffusion
   CO2 [extracellular space] <-> CO2 [cytosol]
   Genes: none (spontaneous)

6. Cytidine transport in via sodium symport
   Cytidine [extracellular space] + Sodium [extracellular space] -> Cytidine [cytosol] + Sodium [cytosol]
   Genes: LF_bin_28_GM000339

7. Deoxycytidine transport in via proton symport
   Deoxycytidine [extracellular space] + H+ [extracellular space] -> Deoxycytidine [cytosol] + H+ [cytosol]
   Genes: LF_bin_28_GM000339

8. Iron  II  transport
   Fe2+ [extracellular space] -> Fe2+ [cytosol]
   Genes: LF_bin_28_GM000555

9. D-glucose transport in via proton symport
   D-Glucose [extracellular space] + H+ [extracellular space] -> D-Glucose [cytosol] + H+ [cytosol]
   Genes: LF_bin_28_GM000348

10. Glycine transport via sodium symport
   Glycine [extracellular space] + Sodium [extracellular space] -> Glycine [cytosol] + Sodium [cytosol]
   Genes: LF_bin_28_GM000699

11. Guanine transport
   Guanine [extracellular space] <-> Guanine [cytosol]
   Genes: LF_bin_28_GM000313

12. H2O transport via diffusion
   H2O [extracellular space] <-> H2O [cytosol]
   Genes: none (spontaneous)

13. Maltose transport in via proton symport
   H+ [extracellular space] + Maltose [extracellular space] -> H+ [cytosol] + Maltose [cytosol]

14. Nicotinic acid transport
   Nicotinate [extracellular space] <-> Nicotinate [cytosol]

15. Sodium proton antiporter  HNA is 11
   H+ [extracellular space] + Sodium [cytosol] -> H+ [cytosol] + Sodium [extracellular space]
   Genes: LF_bin_28_GM000677

16. Nmntp
   H+ [extracellular space] + NMN [extracellular space] -> H+ [cytosol] + NMN [cytosol]

17. NO transport (diffusion)
   Nitric oxide [extracellular space] <-> Nitric oxide [cytosol]

18. Octadecenoate  n C181  transport in via uniport
   Octadecenoate (n-C18:1) [extracellular space] <-> Octadecenoate (n-C18:1) [cytosol]

19. Putrescine/ornithine antiporter
   Ornithine [cytosol] + Putrescine [extracellular space] <-> Ornithine [extracellular space] + Putrescine [cytosol]

20. Spermidine transport in via proton antiport
   H+ [extracellular space] + Spermidine [cytosol] -> H+ [cytosol] + Spermidine [extracellular space]

21. Thymidine transport in via sodium symport
   Sodium [extracellular space] + Thymidine [extracellular space] -> Sodium [cytosol] + Thymidine [cytosol]
   Genes: LF_bin_28_GM000339

22. Thiamine transport in via proton symport
   H+ [extracellular space] + Thiamin [extracellular space] -> H+ [cytosol] + Thiamin [cytosol]

23. Thymine reversible transport via facilated diffusion
   Thymine [extracellular space] <-> Thymine [cytosol]
   Genes: LF_bin_28_GM000313

24. Uracil transport via facilated diffusion
   Uracil [extracellular space] <-> Uracil [cytosol]
   Genes: LF_bin_28_GM000313

25. Uridine transport in via proton symport
   H+ [extracellular space] + Uridine [extracellular space] -> H+ [cytosol] + Uridine [cytosol]
   Genes: LF_bin_28_GM000339

Genes: LF_bin_28_GM000699, LF_bin_28_GM000339, LF_bin_28_GM000555, LF_bin_28_GM000348, LF_bin_28_GM000313, LF_bin_28_GM000677